A KEGG organism pathway
Organism: Humulus lupulus (common hop) (Eukaryotes > Plants > Eudicots > Hemp family)
Derived from the reference map by orthology, which does not show that the pathway is active here.
Only part of this genome's gene assignments is listed here.

## Reaction sequence 1 (genes listed for only part of it)
1) Acetyl-[acyl-carrier protein] + Malonyl-[acyl-carrier protein] => Acetoacetyl-[acp]. Acetyl-[acyl-carrier protein] + Malonyl-[acyl-carrier protein] <=> Acetoacetyl-[acp] + CO2 + Acyl-carrier protein (R04355, EC 2.3.1.179). Catalysed by 3-oxoacyl-[acyl-carrier-protein] synthase II: 133802601, 133818436.
2) Acetoacetyl-[acp] => (3R)-3-Hydroxybutanoyl-[acyl-carrier protein]. (3R)-3-Hydroxybutanoyl-[acyl-carrier protein] + NADP+ <=> Acetoacetyl-[acp] + NADPH + H+ (R04533, EC 1.1.1.100). Catalysed by 3-oxoacyl-[acyl-carrier protein] reductase: 133822329.
3) (3R)-3-Hydroxybutanoyl-[acyl-carrier protein] => But-2-enoyl-[acyl-carrier protein]. Reaction R04428.
4) But-2-enoyl-[acyl-carrier protein] => Butyryl-[acp]. Butyryl-[acp] + NADP+ <=> But-2-enoyl-[acyl-carrier protein] + NADPH + H+ (R04430, EC 1.3.1.-). Catalysed by mitochondrial enoyl-[acyl-carrier protein] reductase / trans-2-enoyl-CoA reductase: 133788482.
5) Butyryl-[acp] + Malonyl-[acyl-carrier protein] => 3-Oxohexanoyl-[acp]. Butyryl-[acp] + Malonyl-[acyl-carrier protein] <=> 3-Oxohexanoyl-[acp] + CO2 + Acyl-carrier protein (R04952, EC 2.3.1.179). Catalysed by 3-oxoacyl-[acyl-carrier-protein] synthase II: 133802601, 133818436.
6) 3-Oxohexanoyl-[acp] => (3R)-3-Hydroxyhexanoyl-[acyl-carrier protein]. (3R)-3-Hydroxyhexanoyl-[acyl-carrier protein] + NADP+ <=> 3-Oxohexanoyl-[acp] + NADPH + H+ (R04953, EC 1.1.1.100). Catalysed by 3-oxoacyl-[acyl-carrier protein] reductase: 133822329.
7) (3R)-3-Hydroxyhexanoyl-[acyl-carrier protein] => trans-Hex-2-enoyl-[acp]. Reaction R04954.
8) trans-Hex-2-enoyl-[acp] => Hexanoyl-[acp]. Hexanoyl-[acp] + NADP+ <=> trans-Hex-2-enoyl-[acp] + NADPH + H+ (R04956, EC 1.3.1.-). Catalysed by mitochondrial enoyl-[acyl-carrier protein] reductase / trans-2-enoyl-CoA reductase: 133788482.
9) Hexanoyl-[acp] + Malonyl-[acyl-carrier protein] => 3-Oxooctanoyl-[acp]. Hexanoyl-[acp] + Malonyl-[acyl-carrier protein] <=> 3-Oxooctanoyl-[acp] + CO2 + Acyl-carrier protein (R04957, EC 2.3.1.179). Catalysed by 3-oxoacyl-[acyl-carrier-protein] synthase II: 133802601, 133818436.
10) 3-Oxooctanoyl-[acp] => (3R)-3-Hydroxyoctanoyl-[acyl-carrier protein]. (3R)-3-Hydroxyoctanoyl-[acyl-carrier protein] + NADP+ <=> 3-Oxooctanoyl-[acp] + NADPH + H+ (R04536, EC 1.1.1.100). Catalysed by 3-oxoacyl-[acyl-carrier protein] reductase: 133822329.
11) (3R)-3-Hydroxyoctanoyl-[acyl-carrier protein] => trans-Oct-2-enoyl-[acp]. Reaction R04537.
12) trans-Oct-2-enoyl-[acp] => Octanoyl-[acp]. Octanoyl-[acp] + NADP+ <=> trans-Oct-2-enoyl-[acp] + NADPH + H+ (R04959, EC 1.3.1.-). Catalysed by mitochondrial enoyl-[acyl-carrier protein] reductase / trans-2-enoyl-CoA reductase: 133788482.
13) Octanoyl-[acp] + Malonyl-[acyl-carrier protein] => 3-Oxodecanoyl-[acp]. Octanoyl-[acp] + Malonyl-[acyl-carrier protein] <=> 3-Oxodecanoyl-[acp] + CO2 + Acyl-carrier protein (R04960, EC 2.3.1.179). Catalysed by 3-oxoacyl-[acyl-carrier-protein] synthase II: 133802601, 133818436.
14) 3-Oxodecanoyl-[acp] => (3R)-3-Hydroxydecanoyl-[acyl-carrier protein]. (3R)-3-Hydroxydecanoyl-[acyl-carrier protein] + NADP+ <=> 3-Oxodecanoyl-[acp] + NADPH (R04534, EC 1.1.1.100). Catalysed by 3-oxoacyl-[acyl-carrier protein] reductase: 133822329.
15) (3R)-3-Hydroxydecanoyl-[acyl-carrier protein] => trans-Dec-2-enoyl-[acp]. Reaction R04535.
16) trans-Dec-2-enoyl-[acp] => Decanoyl-[acp]. Decanoyl-[acp] + NADP+ <=> trans-Dec-2-enoyl-[acp] + NADPH + H+ (R04962, EC 1.3.1.-). Catalysed by mitochondrial enoyl-[acyl-carrier protein] reductase / trans-2-enoyl-CoA reductase: 133788482.
17) Decanoyl-[acp] + Malonyl-[acyl-carrier protein] => 3-Oxododecanoyl-[acp]. Decanoyl-[acp] + Malonyl-[acyl-carrier protein] <=> 3-Oxododecanoyl-[acp] + CO2 + Acyl-carrier protein (R04963, EC 2.3.1.179). Catalysed by 3-oxoacyl-[acyl-carrier-protein] synthase II: 133802601, 133818436.
18) 3-Oxododecanoyl-[acp] => (3R)-3-Hydroxydodecanoyl-[acyl-carrier protein]. (3R)-3-Hydroxydodecanoyl-[acyl-carrier protein] + NADP+ <=> 3-Oxododecanoyl-[acp] + NADPH + H+ (R04964, EC 1.1.1.100). Catalysed by 3-oxoacyl-[acyl-carrier protein] reductase: 133822329.
19) (3R)-3-Hydroxydodecanoyl-[acyl-carrier protein] => trans-Dodec-2-enoyl-[acp]. Reaction R04965.
20) trans-Dodec-2-enoyl-[acp] => Dodecanoyl-[acyl-carrier protein]. Dodecanoyl-[acyl-carrier protein] + NADP+ <=> trans-Dodec-2-enoyl-[acp] + NADPH + H+ (R04725, EC 1.3.1.-). Catalysed by mitochondrial enoyl-[acyl-carrier protein] reductase / trans-2-enoyl-CoA reductase: 133788482.
21) Dodecanoyl-[acyl-carrier protein] + Malonyl-[acyl-carrier protein] => 3-Oxotetradecanoyl-[acp]. Dodecanoyl-[acyl-carrier protein] + Malonyl-[acyl-carrier protein] <=> 3-Oxotetradecanoyl-[acp] + CO2 + Acyl-carrier protein (R04726, EC 2.3.1.179). Catalysed by 3-oxoacyl-[acyl-carrier-protein] synthase II: 133802601, 133818436.
22) 3-Oxotetradecanoyl-[acp] => (3R)-3-Hydroxytetradecanoyl-[acyl-carrier protein]. (3R)-3-Hydroxytetradecanoyl-[acyl-carrier protein] + NADP+ <=> 3-Oxotetradecanoyl-[acp] + NADPH + H+ (R04566, EC 1.1.1.100). Catalysed by 3-oxoacyl-[acyl-carrier protein] reductase: 133822329.
23) (3R)-3-Hydroxytetradecanoyl-[acyl-carrier protein] => trans-Tetradec-2-enoyl-[acp]. Reaction R04568.
24) trans-Tetradec-2-enoyl-[acp] => Tetradecanoyl-[acp]. Tetradecanoyl-[acp] + NADP+ <=> trans-Tetradec-2-enoyl-[acp] + NADPH + H+ (R04967, EC 1.3.1.-). Catalysed by mitochondrial enoyl-[acyl-carrier protein] reductase / trans-2-enoyl-CoA reductase: 133788482.
25) Tetradecanoyl-[acp] + Malonyl-[acyl-carrier protein] => 3-Oxohexadecanoyl-[acp]. Tetradecanoyl-[acp] + Malonyl-[acyl-carrier protein] <=> 3-Oxohexadecanoyl-[acp] + CO2 + Acyl-carrier protein (R04968, EC 2.3.1.179). Catalysed by 3-oxoacyl-[acyl-carrier-protein] synthase II: 133802601, 133818436.
26) 3-Oxohexadecanoyl-[acp] => (3R)-3-Hydroxypalmitoyl-[acyl-carrier protein]. (3R)-3-Hydroxypalmitoyl-[acyl-carrier protein] + NADP+ <=> 3-Oxohexadecanoyl-[acp] + NADPH + H+ (R04543, EC 1.1.1.100). Catalysed by 3-oxoacyl-[acyl-carrier protein] reductase: 133822329.
27) (3R)-3-Hydroxypalmitoyl-[acyl-carrier protein] => trans-Hexadec-2-enoyl-[acp]. Reaction R04544.
28) trans-Hexadec-2-enoyl-[acp] => Hexadecanoyl-[acp]. Hexadecanoyl-[acp] + NADP+ <=> trans-Hexadec-2-enoyl-[acp] + NADPH + H+ (R04970, EC 1.3.1.-). Catalysed by mitochondrial enoyl-[acyl-carrier protein] reductase / trans-2-enoyl-CoA reductase: 133788482.

## Reaction sequence 2 (genes listed for only part of it)
1) Palmitoyl-CoA => trans-Hexadec-2-enoyl-CoA. Palmitoyl-CoA + FAD <=> trans-Hexadec-2-enoyl-CoA + FADH2 (R01279, EC 1.3.8.7). Catalysed by acyl-CoA dehydrogenase: 133819507.
2) trans-Hexadec-2-enoyl-CoA <=> (S)-3-Hydroxyhexadecanoyl-CoA. (S)-3-Hydroxyhexadecanoyl-CoA <=> trans-Hexadec-2-enoyl-CoA + H2O (R04738, EC 4.2.1.17). Catalysed by enoyl-CoA hydratase: 133819548.
3) (S)-3-Hydroxyhexadecanoyl-CoA <=> 3-Oxopalmitoyl-CoA. Reaction R04737.
4) 3-Oxopalmitoyl-CoA <=> Tetradecanoyl-CoA + Acetyl-CoA. Reaction R03991.
5) Tetradecanoyl-CoA => trans-Tetradec-2-enoyl-CoA. Tetradecanoyl-CoA + FAD <=> trans-Tetradec-2-enoyl-CoA + FADH2 (R03990, EC 1.3.8.7). Catalysed by acyl-CoA dehydrogenase: 133819507.
6) trans-Tetradec-2-enoyl-CoA <=> (S)-3-Hydroxytetradecanoyl-CoA. (S)-3-Hydroxytetradecanoyl-CoA <=> trans-Tetradec-2-enoyl-CoA + H2O (R04740, EC 4.2.1.17). Catalysed by enoyl-CoA hydratase: 133819548.
7) (S)-3-Hydroxytetradecanoyl-CoA <=> 3-Oxotetradecanoyl-CoA. Reaction R04739.
8) 3-Oxotetradecanoyl-CoA <=> Lauroyl-CoA + Acetyl-CoA. Reaction R03858.
9) Lauroyl-CoA => 2-trans-Dodecenoyl-CoA. Lauroyl-CoA + FAD <=> 2-trans-Dodecenoyl-CoA + FADH2 (R03857, EC 1.3.8.7). Catalysed by acyl-CoA dehydrogenase: 133819507.
10) 2-trans-Dodecenoyl-CoA <=> (S)-3-Hydroxydodecanoyl-CoA. (S)-3-Hydroxydodecanoyl-CoA <=> 2-trans-Dodecenoyl-CoA + H2O (R04170, EC 4.2.1.17). Catalysed by enoyl-CoA hydratase: 133819548.
11) (S)-3-Hydroxydodecanoyl-CoA <=> 3-Oxododecanoyl-CoA. Reaction R04741.
12) 3-Oxododecanoyl-CoA <=> Decanoyl-CoA + Acetyl-CoA. Reaction R04742.
13) Decanoyl-CoA => trans-Dec-2-enoyl-CoA. Decanoyl-CoA + FAD <=> trans-Dec-2-enoyl-CoA + FADH2 (R04754, EC 1.3.8.7). Catalysed by acyl-CoA dehydrogenase: 133819507.
14) trans-Dec-2-enoyl-CoA <=> (S)-Hydroxydecanoyl-CoA. (S)-Hydroxydecanoyl-CoA <=> trans-Dec-2-enoyl-CoA + H2O (R04744, EC 4.2.1.17). Catalysed by enoyl-CoA hydratase: 133819548.
15) (S)-Hydroxydecanoyl-CoA <=> 3-Oxodecanoyl-CoA. Reaction R04743.
16) 3-Oxodecanoyl-CoA <=> Octanoyl-CoA + Acetyl-CoA. Reaction R03778.
17) Octanoyl-CoA => trans-Oct-2-enoyl-CoA. Octanoyl-CoA + FAD <=> trans-Oct-2-enoyl-CoA + FADH2 (R03777, EC 1.3.8.7). Catalysed by acyl-CoA dehydrogenase: 133819507.
18) trans-Oct-2-enoyl-CoA <=> (S)-3-Hydroxyoctanoyl-CoA. (S)-3-Hydroxyoctanoyl-CoA <=> trans-Oct-2-enoyl-CoA + H2O (R04746, EC 4.2.1.17). Catalysed by enoyl-CoA hydratase: 133819548.
19) (S)-3-Hydroxyoctanoyl-CoA <=> 3-Oxooctanoyl-CoA. Reaction R04745.
20) 3-Oxooctanoyl-CoA <=> Hexanoyl-CoA + Acetyl-CoA. Reaction R04747.
21) Hexanoyl-CoA => trans-Hex-2-enoyl-CoA. Hexanoyl-CoA + FAD <=> trans-Hex-2-enoyl-CoA + FADH2 (R04751, EC 1.3.8.7). Catalysed by acyl-CoA dehydrogenase: 133819507.
22) trans-Hex-2-enoyl-CoA <=> (S)-Hydroxyhexanoyl-CoA. (S)-Hydroxyhexanoyl-CoA <=> trans-Hex-2-enoyl-CoA + H2O (R04749, EC 4.2.1.17). Catalysed by enoyl-CoA hydratase: 133819548.
23) (S)-Hydroxyhexanoyl-CoA <=> 3-Oxohexanoyl-CoA. Reaction R04748.
24) 3-Oxohexanoyl-CoA <=> Butanoyl-CoA + Acetyl-CoA. Reaction R01177.
25) Butanoyl-CoA <=> Crotonoyl-CoA. Butanoyl-CoA + FAD <=> FADH2 + Crotonoyl-CoA (R01175, EC 1.3.8.7). Catalysed by acyl-CoA dehydrogenase: 133819507.
26) Crotonoyl-CoA <=> (S)-3-Hydroxybutanoyl-CoA. (S)-3-Hydroxybutanoyl-CoA <=> Crotonoyl-CoA + H2O (R03026, EC 4.2.1.17). Catalysed by enoyl-CoA hydratase: 133819548.
27) (S)-3-Hydroxybutanoyl-CoA <=> Acetoacetyl-CoA. Reaction R01975.
28) Acetoacetyl-CoA <=> Acetyl-CoA. Reaction R00238.

## Reaction sequence 3 (genes listed for only part of it)
1) Acetyl-CoA => Malonyl-CoA. ATP + Acetyl-CoA + HCO3- <=> ADP + Orthophosphate + Malonyl-CoA (R00742, EC 6.4.1.2). Catalysed by acetyl-CoA carboxylase, biotin carboxylase subunit: 133800080; acetyl-CoA carboxylase carboxyl transferase subunit beta: 133824347; acetyl-CoA carboxylase / biotin carboxylase 1: 133805312.
2) Malonyl-CoA => Malonyl-[acyl-carrier protein]. Reaction R01626.
3) From the substrate of step 1: Acetyl-CoA => Acetyl-[acyl-carrier protein]. Reaction R01624.
4) Acetyl-[acyl-carrier protein] + Malonyl-[acyl-carrier protein] => Acetoacetyl-[acp]. Reaction R04355 (133802601, 133818436), as in step 1 of reaction sequence 1.
* Alternative to steps 3-4: Acetyl-CoA + Malonyl-[acyl-carrier protein] => Acetoacetyl-[acp]. Acetyl-CoA + Malonyl-[acyl-carrier protein] <=> Acetoacetyl-[acp] + CoA + CO2 (R10707, EC 2.3.1.180). Catalysed by 3-oxoacyl-[acyl-carrier-protein] synthase III: 133778205.

## Further reactions
* trans-Hex-2-enoyl-CoA => Hexanoyl-CoA. trans-Hex-2-enoyl-CoA + NADPH + H+ <=> Hexanoyl-CoA + NADP+ (R06985, EC 1.3.1.38). Catalysed by mitochondrial enoyl-[acyl-carrier protein] reductase / trans-2-enoyl-CoA reductase: 133788482.
* trans-Oct-2-enoyl-CoA => Octanoyl-CoA. Octanoyl-CoA + NADP+ <=> trans-Oct-2-enoyl-CoA + NADPH + H+ (R03776, EC 1.3.1.38). Catalysed by mitochondrial enoyl-[acyl-carrier protein] reductase / trans-2-enoyl-CoA reductase: 133788482.
* trans-Dec-2-enoyl-CoA => Decanoyl-CoA. Decanoyl-CoA + NADP+ <=> trans-Dec-2-enoyl-CoA + NADPH + H+ (R04753, EC 1.3.1.38). Catalysed by mitochondrial enoyl-[acyl-carrier protein] reductase / trans-2-enoyl-CoA reductase: 133788482.
* 2-trans-Dodecenoyl-CoA => Lauroyl-CoA. Lauroyl-CoA + NADP+ <=> 2-trans-Dodecenoyl-CoA + NADPH + H+ (R03856, EC 1.3.1.38). Catalysed by mitochondrial enoyl-[acyl-carrier protein] reductase / trans-2-enoyl-CoA reductase: 133788482.
* trans-Tetradec-2-enoyl-CoA => Tetradecanoyl-CoA. Tetradecanoyl-CoA + NADP+ <=> trans-Tetradec-2-enoyl-CoA + NADPH + H+ (R03989, EC 1.3.1.38). Catalysed by mitochondrial enoyl-[acyl-carrier protein] reductase / trans-2-enoyl-CoA reductase: 133788482.
* trans-Hexadec-2-enoyl-CoA => Palmitoyl-CoA. Palmitoyl-CoA + NADP+ <=> trans-Hexadec-2-enoyl-CoA + NADPH + H+ (R01278, EC 1.3.1.38). Catalysed by mitochondrial enoyl-[acyl-carrier protein] reductase / trans-2-enoyl-CoA reductase: 133788482.
* Hexadecanoic acid => Palmitoyl-CoA. ATP + Hexadecanoic acid + CoA <=> AMP + Palmitoyl-CoA + Diphosphate (R01280, EC 6.2.1.3). Catalysed by long-chain-fatty-acid---CoA ligase: 133778593, 133790359, 133819215.
* Hexadecanoyl-[acp] => 3-Oxostearoyl-[acp]. Hexadecanoyl-[acp] + Malonyl-[acyl-carrier protein] <=> 3-Oxostearoyl-[acp] + Acyl-carrier protein + CO2 (R07762, EC 2.3.1.179). Catalysed by 3-oxoacyl-[acyl-carrier-protein] synthase II: 133802601, 133818436.
* 3-Oxostearoyl-[acp] => (3R)-3-Hydroxyoctadecanoyl-[acyl-carrier protein]. 3-Oxostearoyl-[acp] + NADPH + H+ <=> (3R)-3-Hydroxyoctadecanoyl-[acyl-carrier protein] + NADP+ (R07763, EC 1.1.1.100). Catalysed by 3-oxoacyl-[acyl-carrier protein] reductase: 133822329.
* Palmitoyl-CoA => Hexadecanoic acid. Palmitoyl-CoA + H2O <=> CoA + Hexadecanoic acid (R01274, EC 3.1.2.22). Catalysed by palmitoyl-protein thioesterase: 133777563.
* 3-Hydroxyoctadecanoyl-CoA => (2E)-Octadecenoyl-CoA. 3-Hydroxyoctadecanoyl-CoA <=> (2E)-Octadecenoyl-CoA + H2O (R07760, EC 4.2.1.134). Catalysed by very-long-chain (3R)-3-hydroxyacyl-CoA dehydratase: 133806234.
* (2E)-Octadecenoyl-CoA => Stearoyl-CoA. (2E)-Octadecenoyl-CoA + NADPH + H+ <=> Stearoyl-CoA + NADP+ (R07761, EC 1.3.1.93). Catalysed by very-long-chain enoyl-CoA reductase: 133802485.
* Malonate => Malonyl-CoA. ATP + Malonate + CoA <=> AMP + Diphosphate + Malonyl-CoA (R12300, EC 6.2.1.76, 6.2.1.-). Catalysed by malonyl-CoA/methylmalonyl-CoA synthetase: 133795760.

Name of this pathway: Fatty acid metabolism - Humulus lupulus (common hop)
KEGG pathway hlp01212
Class: Pathway map

## Modules complete in this genome
* beta-Oxidation, acyl-CoA synthesis (M00086)
* Fatty acid biosynthesis, elongation (M00083)
* beta-Oxidation (M00087)
